De Novo Triacylglycerol Biosynthesis TG(22:0/18:1(9Z)/18:4(6Z,9Z,12Z,15Z)) (SMP0019715, PW020590)

Organism: Homo sapiens
Category: Metabolic

Reactions and transport
1. NADH + Dihydroxyacetone phosphate + Hydrogen Ion => NAD + Glycerol 3-phosphate; catalysed by Glycerol-3-phosphate dehydrogenase [NAD(+)], cytoplasmic (GPD1)
2. Docosanoyl-CoA + Glycerol 3-phosphate => Coenzyme A + LPA(22:0/0:0); catalysed by Glycerol-3-phosphate acyltransferase 1, mitochondrial (GPAM)
3. Oleoyl-CoA + LPA(22:0/0:0) => Coenzyme A + PA(22:0/18:1(9Z)); catalysed by 1-acyl-sn-glycerol-3-phosphate acyltransferase alpha (AGPAT1)
4. Water + PA(22:0/18:1(9Z)) => Phosphate + DG(22:0/18:1(9Z)/0:0); catalysed by Phosphatidate phosphatase LPIN1 (LPIN1)
5. Stearidonoyl-CoA + DG(22:0/18:1(9Z)/0:0) => Coenzyme A + TG(22:0/18:1(9Z)/18:4(6Z,9Z,12Z,15Z)); catalysed by Diacylglycerol O-acyltransferase 1 (DGAT1)

Linked pathways
Glycolysis via Dihydroxyacetone phosphate

Proteins
Glycerol-3-phosphate acyltransferase 1, mitochondrial (GPAM, Q9HCL2); Glycerol-3-phosphate dehydrogenase [NAD(+)], cytoplasmic (GPD1, P21695); 1-acyl-sn-glycerol-3-phosphate acyltransferase alpha (AGPAT1, Q99943); Diacylglycerol O-acyltransferase 1 (DGAT1, O75907); Phosphatidate phosphatase LPIN1 (LPIN1, Q14693)

Metabolites
Coenzyme A; DG(22:0/18:1(9Z)/0:0); Dihydroxyacetone phosphate; Docosanoyl-CoA; Glycerol 3-phosphate; Hydrogen Ion; LPA(22:0/0:0); NAD; NADH; Oleoyl-CoA; PA(22:0/18:1(9Z)); Phosphate; Stearidonoyl-CoA; TG(22:0/18:1(9Z)/18:4(6Z,9Z,12Z,15Z)); Water

Summary
A triglyceride (TG, triacylglycerol, TAG, or triacylglyceride) is an ester derived from glycerol and three fatty acids. Triglycerides are the main constituents of body fat in humans and other animals, as well as vegetable fat. They are also present in the blood to enable the bidirectional transference of adipose fat and blood glucose from the liver, and are a major component of human skin oils. (Wikipedia) De novo biosynthesis of triglycerides is also known as the phosphatidic acid pathway, and it is mainly associated with the liver and adipose tissue. All membrane-localized enzymes are coloured dark green in the image. First, dihydroxyacetone phosphate (or glycerone phosphate) from glycolysis is used by the cytosolic enzyme glycerol-3-phosphate dehydrogenase [NAD(+)] to synthesize sn-glycerol 3-phosphate. Second, the mitochondrial outer membrane enzyme glycerol-3-phosphate acyltransferase esterifies an acyl-group to the sn-1 position of sn-glycerol 3-phosphate to form 1-acyl-sn-glycerol 3-phosphate (lysophosphatidic acid or LPA). The next three steps are localized to the endoplasmic reticulum membrane. The enzyme 1-acyl-sn-glycerol-3-phosphate acyltransferase converts LPA into phosphatidic acid (1,2-diacyl-sn-glycerol 3-phosphate) by esterifying an acyl-group to the sn-2 position of the glycerol backbone. Next, magnesium-dependent phosphatidate phosphatase catalyzes the conversion of phosphatidic acid into diacylglycerol. Last, the enzyme diacylglycerol O-acyltransferase synthesizes triacylglycerol from diacylglycerol and a fatty acyl-CoA.

References
PMID 18238778, PMID 21873652, PMID 16214399, PMID 8944226, PMID 24549054, PMID 7772607, PMID 14702039, PMID 17974005